Valine, leucine, and isoleucine metabolism in Saccharomyces cerevisiae S288C
Subsystem of Results_151012_glucose_0.25_iMM904_NADcorrected_1127_FTHFLm_YPD_g_m_n_c (tlawrence3/Tasmanian-Devil), a genome-scale metabolic model of Saccharomyces cerevisiae S288C. It holds 18 reactions and 12 genes.
The model file names no subsystems; reactions are grouped by the subsystem or pathway that their identifiers have in BiGG, VMH, KEGG or MetaCyc, so a group may be only a fragment of its pathway.

1. 2 aceto 2 hydroxybutanoate synthase  mitochondrial, EC 2.2.1.6
   2_Oxobutanoate + Pyruvate => S 2 Aceto 2 hydroxybutanoate + CO2  (mitochondrion)
   Genes: ILV6 and ILV2

2. Ketol acid reductoisomerase  2 Aceto 2 hydroxybutanoate   mitochondrial, EC 1.1.1.86
   S 2 Aceto 2 hydroxybutanoate => R 2 3 Dihydroxy 3 methylpentanoate  (mitochondrion)
   Genes: ILV5

3. Dihydroxy acid dehydratase  2 3 dihydroxy 3 methylpentanoate   mitochondrial, EC 4.2.1.9
   R 2 3 Dihydroxy 3 methylpentanoate => S 3 Methyl 2 oxopentanoate  (mitochondrion)
   Genes: ILV3

4. Isoleucine transaminase  mitochondrial, EC 2.6.1.42
   2_Oxoglutarate + L_Isoleucine <=> S 3 Methyl 2 oxopentanoate + L_Glutamate  (mitochondrion)
   Genes: BAT1

5. Acetolactate synthase  mitochondrial, EC 2.2.1.6
   2 Pyruvate => S 2 Acetolactate + CO2  (mitochondrion)
   Genes: ILV6 and ILV2

6. Acetohydroxy acid isomeroreductase  mitochondrial, EC 1.1.1.383, 1.1.1.86
   S 2 Acetolactate => R 2 3 Dihydroxy 3 methylbutanoate  (mitochondrion)
   Genes: ILV5

7. Dihydroxy acid dehydratase  2 3 dihydroxy 3 methylbutanoate   mitochondrial, EC 4.2.1.9
   R 2 3 Dihydroxy 3 methylbutanoate => 3 Methyl 2 oxobutanoate  (mitochondrion)
   Genes: ILV3

8. 2 isopropylmalate synthase  mitochondrial, EC 2.3.3.13
   3 Methyl 2 oxobutanoate + Acetyl_CoA => 3 Carboxy 3 hydroxy 4 methylpentanoate + Coenzyme_A  (mitochondrion)
   Genes: LEU4

9. Isoleucine transaminase, EC 2.6.1.42
   2_Oxoglutarate + L_Isoleucine <=> S 3 Methyl 2 oxopentanoate + L_Glutamate  (cytosol)
   Genes: BAT2

10. Leucine transaminase, EC 2.6.1.42, 2.6.1.6, 2.6.1.67
   2_Oxoglutarate + L_Leucine <=> 4 Methyl 2 oxopentanoate + L_Glutamate  (cytosol)
   Genes: BAT2

11. Valine transaminase, EC 2.6.1.42, 2.6.1.6
   2_Oxoglutarate + L_Valine <=> 3 Methyl 2 oxobutanoate + L_Glutamate  (cytosol)
   Genes: BAT2

12. 2-isopropylmalate synthase, EC 2.3.3.13
   3 Methyl 2 oxobutanoate + Acetyl_CoA => 3 Carboxy 3 hydroxy 4 methylpentanoate + Coenzyme_A  (cytosol)
   Genes: LEU9 or LEU4

13. 2-isopropylmalate hydratase, EC 4.2.1.33
   2_Isopropylmaleate <=> 3 Carboxy 3 hydroxy 4 methylpentanoate  (cytosol)
   Genes: LEU1

14. 3-isopropylmalate dehydrogenase, EC 1.1.1.85
   3 Carboxy 2 hydroxy 4 methylpentanoate => 3 Carboxy 4 methyl 2 oxopentanoate  (cytosol)
   Genes: LEU2

15. 2-Oxo-4-methyl-3-carboxypentanoate decarboxylation, EC 1.1.1.85
   3 Carboxy 4 methyl 2 oxopentanoate => 4 Methyl 2 oxopentanoate + CO2  (cytosol)
   Genes: BAT2

16. 3-isopropylmalate dehydratase, EC 4.2.1.33
   3 Carboxy 2 hydroxy 4 methylpentanoate <=> 2_Isopropylmaleate  (cytosol)
   Genes: LEU1

17. L-threonine deaminase, EC 4.3.1.19
   L_Threonine => 2_Oxobutanoate  (cytosol)
   Genes: CHA1 or SRY1

18. Valine transaminase  mitochondiral, EC 2.6.1.42, 2.6.1.6
   2_Oxoglutarate + L_Valine => 3 Methyl 2 oxobutanoate + L_Glutamate  (mitochondrion)
   Genes: BAT1